Pathway: Biosynthesis of secondary metabolites - Helicobacter hepaticus (part 2 of 2)
KEGG pathway hhe01110
Organism: Helicobacter hepaticus (Prokaryotes > Bacteria > Campylobacterota > Helicobacter)
Derived from the reference map by orthology, which does not show that the pathway is active here.

Further reactions
- Indoleglycerol phosphate <=> Indole. Indoleglycerol phosphate <=> Indole + D-Glyceraldehyde 3-phosphate (R02340, EC 4.2.1.20). Catalysed by tryptophan synthase alpha chain: trpA; tryptophan synthase beta chain: trpB.
- L-Methionine <=> S-Adenosyl-L-methionine. Orthophosphate + Diphosphate + S-Adenosyl-L-methionine <=> ATP + L-Methionine + H2O (R00177, EC 2.5.1.6). Catalysed by S-adenosylmethionine synthetase: metK (HH_1540).
- Chorismate <=> Prephenate (R01715, EC 5.4.99.5). Catalysed by chorismate mutase / prephenate dehydratase: pheA (HH_1508).
- Prephenate <=> Phenylpyruvate. Prephenate <=> Phenylpyruvate + H2O + CO2 (R01373, EC 4.2.1.51). Catalysed by chorismate mutase / prephenate dehydratase: pheA.
- Phenylpyruvate <=> L-Phenylalanine. L-Phenylalanine + 2-Oxoglutarate <=> Phenylpyruvate + L-Glutamate (R00694, EC 2.6.1.1, 2.6.1.9). Catalysed by aspartate aminotransferase: HH_1671; histidinol-phosphate aminotransferase: hisC.
- L-Arogenate <=> L-Phenylalanine. L-Arogenate <=> L-Phenylalanine + H2O + CO2 (R00691, EC 4.2.1.51). Catalysed by chorismate mutase / prephenate dehydratase: pheA.
- trans,trans-Farnesyl diphosphate <=> di-trans,poly-cis-Undecaprenyl diphosphate. trans,trans-Farnesyl diphosphate + 8 Isopentenyl diphosphate <=> di-trans,poly-cis-Undecaprenyl diphosphate + 8 Diphosphate (R06447, EC 2.5.1.31). Catalysed by undecaprenyl diphosphate synthase: HH_1093.
- trans,trans-Farnesyl diphosphate <=> all-trans-Octaprenyl diphosphate. trans,trans-Farnesyl diphosphate + 5 Isopentenyl diphosphate <=> all-trans-Octaprenyl diphosphate + 5 Diphosphate (R09248, EC 2.5.1.90). Catalysed by octaprenyl-diphosphate synthase: HH_1724.
- Acyl-carrier protein + Malonyl-CoA <=> Malonyl-[acyl-carrier protein]. Malonyl-CoA + Acyl-carrier protein <=> CoA + Malonyl-[acyl-carrier protein] (R01626, EC 2.3.1.39). Catalysed by [acyl-carrier-protein] S-malonyltransferase: fabD (HH_1282).
- Acetyl-CoA <=> Malonyl-CoA. ATP + Acetyl-CoA + HCO3- <=> ADP + Orthophosphate + Malonyl-CoA (R00742, EC 6.4.1.2). Catalysed by acetyl-CoA carboxylase, biotin carboxylase subunit: accC (HH_0195); acetyl-CoA carboxylase carboxyl transferase subunit alpha: accA (HH_0726); acetyl-CoA carboxylase carboxyl transferase subunit beta: accD (HH_1238); acetyl-CoA carboxylase biotin carboxyl carrier protein: accB (HH_0194).
- Malonyl-CoA <=> Dodecanoyl-[acyl-carrier protein]. Malonyl-CoA + Acetyl-CoA <=> Dodecanoyl-[acyl-carrier protein] (R11671). Catalysed by 3-oxoacyl-[acyl-carrier protein] reductase: HH_0092, fabG (HH_0732); enoyl-[acyl-carrier protein] reductase I: HH_1313; [acyl-carrier-protein] S-malonyltransferase: fabD.
- L-Aspartate <=> Oxaloacetate. L-Aspartate + 2-Oxoglutarate <=> Oxaloacetate + L-Glutamate (R00355, EC 2.6.1.1). Catalysed by aspartate aminotransferase: HH_1671.
- Pyruvate <=> Phosphoenolpyruvate. ATP + Pyruvate + H2O <=> AMP + Phosphoenolpyruvate + Orthophosphate (R00199, EC 2.7.9.2). Catalysed by pyruvate, water dikinase: ppsA (HH_1824).
- Pyruvate <=> Acetyl-CoA. 2 Reduced ferredoxin + Acetyl-CoA + CO2 + 2 H+ <=> 2 Oxidized ferredoxin + Pyruvate + CoA (R01196, EC 1.2.7.1, 1.2.7.11). Catalysed by pyruvate ferredoxin oxidoreductase alpha subunit: porA (HH_0547); pyruvate ferredoxin oxidoreductase beta subunit: porB (HH_0546); pyruvate ferredoxin oxidoreductase delta subunit: porD (HH_0548); pyruvate ferredoxin oxidoreductase gamma subunit: porG (HH_0549); 2-oxoglutarate/2-oxoacid ferredoxin oxidoreductase subunit alpha: oorA (HH_1569); 2-oxoglutarate/2-oxoacid ferredoxin oxidoreductase subunit beta: oorB (HH_1568).
- 4-Coumarate <=> 4-Hydroxystyrene. 4-Coumarate <=> 4-Hydroxystyrene + CO2 (R02952, EC 4.1.1.102). Catalysed by flavin prenyltransferase: ubiD.
- L-Tyrosine <=> 3-(4-Hydroxyphenyl)pyruvate. L-Tyrosine + 2-Oxoglutarate <=> 3-(4-Hydroxyphenyl)pyruvate + L-Glutamate (R00734, EC 2.6.1.1, 2.6.1.9). Catalysed by aspartate aminotransferase: HH_1671; histidinol-phosphate aminotransferase: hisC.
- Dimethylallyl diphosphate <=> tRNA containing 6-isopentenyladenosine. Dimethylallyl diphosphate + tRNA adenine <=> Diphosphate + tRNA containing 6-isopentenyladenosine (R01122, EC 2.5.1.75). Catalysed by tRNA dimethylallyltransferase: miaA (HH_0910).
- Dimethylallyl diphosphate <=> 1-Hydroxy-2-methyl-2-butenyl 4-diphosphate. Dimethylallyl diphosphate + 2 Oxidized ferredoxin + H2O <=> 1-Hydroxy-2-methyl-2-butenyl 4-diphosphate + 2 Reduced ferredoxin + 2 H+ (R08210, EC 1.17.7.4). Catalysed by 4-hydroxy-3-methylbut-2-en-1-yl diphosphate reductase: lytB.
- Chorismate <=> 3-[(1-Carboxyvinyl)oxy]benzoate. Chorismate <=> 3-[(1-Carboxyvinyl)oxy]benzoate + H2O (R10666, EC 4.2.1.151). Catalysed by chorismate dehydratase: HH_0884.
- 3-[(1-Carboxyvinyl)oxy]benzoate <=> 6-Amino-6-deoxyfutalosine. S-Adenosyl-L-methionine + 3-[(1-Carboxyvinyl)oxy]benzoate + H2O <=> 6-Amino-6-deoxyfutalosine + L-Methionine + HCO3- (R10667, EC 2.5.1.120). Catalysed by aminodeoxyfutalosine synthase: HH_1021.
- 6-Amino-6-deoxyfutalosine <=> Dehypoxanthine futalosine. 6-Amino-6-deoxyfutalosine + H2O <=> Dehypoxanthine futalosine + Adenine (R10668, EC 3.2.2.30). Catalysed by adenosylhomocysteine/aminodeoxyfutalosine nucleosidase: HH_1283.
- Dehypoxanthine futalosine <=> Cyclic dehypoxanthine futalosine. Dehypoxanthine futalosine + S-Adenosyl-L-methionine <=> Cyclic dehypoxanthine futalosine + 5'-Deoxyadenosine + L-Methionine (R08588, EC 1.21.98.1). Catalysed by cyclic dehypoxanthinyl futalosine synthase: HH_0991.
- Cyclic dehypoxanthine futalosine <=> 1,4-Dihydroxy-6-naphthoate. Cyclic dehypoxanthine futalosine <=> 1,4-Dihydroxy-6-naphthoate + Glycerone (R08589, EC 4.1.99.29). Catalysed by 5,8-dihydroxy-2-naphthoate synthase: HH_0634.
- 6-Amino-6-deoxyfutalosine <=> Futalosine. 6-Amino-6-deoxyfutalosine + H2O <=> Futalosine + Ammonia (R10695, EC 3.5.4.40). Catalysed by aminodeoxyfutalosine deaminase: HH_1764.
- 2-Oxoglutarate <=> Succinyl-CoA. 2 Reduced ferredoxin + Succinyl-CoA + CO2 + 2 H+ <=> 2 Oxidized ferredoxin + 2-Oxoglutarate + CoA (R01197, EC 1.2.7.11, 1.2.7.3). Catalysed by 2-oxoglutarate/2-oxoacid ferredoxin oxidoreductase subunit alpha: oorA; 2-oxoglutarate/2-oxoacid ferredoxin oxidoreductase subunit beta: oorB; 2-oxoglutarate ferredoxin oxidoreductase subunit delta: oorD (HH_1570); 2-oxoglutarate ferredoxin oxidoreductase subunit gamma: oorC (HH_1567).
- L-Glutamate <=> L-Glutamyl 5-phosphate. ATP + L-Glutamate <=> ADP + L-Glutamyl 5-phosphate (R00239, EC 2.7.2.11). Catalysed by glutamate 5-kinase: proB (HH_0419).
- L-Glutamate <=> N-Acetyl-L-glutamate. Acetyl-CoA + L-Glutamate <=> CoA + N-Acetyl-L-glutamate (R00259, EC 2.3.1.1). Catalysed by amino-acid N-acetyltransferase: HH_1330; glutamate N-acetyltransferase / amino-acid N-acetyltransferase: HH_1291.
- N-Acetyl-L-glutamate <=> N-Acetyl-L-glutamate 5-phosphate. ATP + N-Acetyl-L-glutamate <=> ADP + N-Acetyl-L-glutamate 5-phosphate (R02649, EC 2.7.2.8). Catalysed by acetylglutamate kinase: argB (HH_0179).
- Uroporphyrinogen I <=> Coproporphyrinogen I. Uroporphyrinogen I <=> Coproporphyrinogen I + 4 CO2 (R04972, EC 4.1.1.37). Catalysed by uroporphyrinogen decarboxylase: hemE.
- Heme <=> Biliverdin-IX-delta. Heme + 3 Reduced acceptor + 3 Oxygen <=> Biliverdin-IX-delta + CO + Fe2+ + 3 Acceptor + 3 H2O (R11816, EC 1.14.99.58). Catalysed by heme oxygenase (biliverdin-IX-beta and delta-forming): HH_1254.
- 3-Phospho-D-glycerate <=> 3-Phospho-D-glyceroyl phosphate. ATP + 3-Phospho-D-glycerate <=> ADP + 3-Phospho-D-glyceroyl phosphate (R01512, EC 2.7.2.3). Catalysed by phosphoglycerate kinase: pgk (HH_0327).
- 3-Phospho-D-glycerate <=> 3-Phosphonooxypyruvate. 3-Phospho-D-glycerate + NAD+ <=> 3-Phosphonooxypyruvate + NADH + H+ (R01513, EC 1.1.1.95). Catalysed by D-3-phosphoglycerate dehydrogenase / 2-oxoglutarate reductase: serA (HH_0135).
- L-Serine <=> Pyruvate. L-Serine <=> Pyruvate + Ammonia (R00220, EC 4.3.1.19). Catalysed by threonine dehydratase: cysK (HH_0896).
- L-Cystathionine <=> L-Homocysteine. L-Cystathionine + H2O <=> L-Homocysteine + Ammonia + Pyruvate (R01286, EC 4.4.1.13). Catalysed by cysteine-S-conjugate beta-lyase: metB (HH_0062).
- 2-(2'-Methylthio)ethylmalic acid <=> 3-(2'-Methylthio)ethylmalic acid (R08620, EC 4.2.1.170). Catalysed by 3-isopropylmalate/(R)-2-methylmalate dehydratase large subunit: leuC.
- 2-Oxo-5-methylthiopentanoic acid <=> Homomethionine. 2-Oxo-5-methylthiopentanoic acid + L-Amino acid <=> Homomethionine + 2-Oxo acid (R08622, EC 2.6.1.-). Catalysed by branched-chain amino acid aminotransferase: ilvE.
- L-Homocysteine <=> L-Methionine. 5-Methyltetrahydropteroyltri-L-glutamate + L-Homocysteine <=> Tetrahydropteroyltri-L-glutamate + L-Methionine (R04405, EC 2.1.1.14). Catalysed by 5-methyltetrahydropteroyltriglutamate--homocysteine methyltransferase: metE (HH_0852).
- 2-Phospho-D-glycerate <=> Phosphoenolpyruvate. 2-Phospho-D-glycerate <=> Phosphoenolpyruvate + H2O (R00658, EC 4.2.1.11). Catalysed by enolase 1/2/3: eno (HH_0631).
- 2-Phospho-D-glycerate <=> 3-Phospho-D-glycerate (R01518, EC 5.4.2.12). Catalysed by 2,3-bisphosphoglycerate-independent phosphoglycerate mutase: pgm (HH_1169).
- Ammonia <=> L-Glutamine. L-Glutamine + H2O <=> L-Glutamate + Ammonia (R00256, EC 3.5.1.2, 6.3.5.5). Catalysed by carbamoyl-phosphate synthase large subunit: carB; carbamoyl-phosphate synthase small subunit: carA; phosphoribosylformylglycinamidine synthase subunit PurQ / glutaminase: purQ (HH_1621).
- L-Proline <=> (S)-1-Pyrroline-5-carboxylate. L-Proline + NAD+ <=> (S)-1-Pyrroline-5-carboxylate + NADH + H+ (R01248, EC 1.5.1.2). Catalysed by pyrroline-5-carboxylate reductase: proC (HH_0842).
- L-Proline <=> (S)-1-Pyrroline-5-carboxylate. L-Proline + NADP+ <=> (S)-1-Pyrroline-5-carboxylate + NADPH + H+ (R01251, EC 1.5.1.2). Catalysed by pyrroline-5-carboxylate reductase: proC.
- L-Proline <=> (S)-1-Pyrroline-5-carboxylate. L-Proline + Quinone <=> (S)-1-Pyrroline-5-carboxylate + Hydroquinone (R01253, EC 1.5.5.2). Catalysed by RHH-type transcriptional regulator, proline utilization regulon repressor / proline dehydrogenase / delta 1-pyrroline-5-carboxylate dehydrogenase: HH_0156.
- CDP-diacylglycerol <=> Phosphatidylserine. CDP-diacylglycerol + L-Serine <=> CMP + Phosphatidylserine (R01800, EC 2.7.8.8). Catalysed by CDP-diacylglycerol---serine O-phosphatidyltransferase: pssA (HH_0820).
- Phosphatidylserine <=> Phosphatidylethanolamine. Phosphatidylserine <=> Phosphatidylethanolamine + CO2 (R02055, EC 4.1.1.65). Catalysed by phosphatidylserine decarboxylase: HH_0821, psd (HH_1838).
- Phosphatidate <=> CDP-diacylglycerol. CTP + Phosphatidate <=> Diphosphate + CDP-diacylglycerol (R01799, EC 2.7.7.41). Catalysed by phosphatidate cytidylyltransferase: cdsA (HH_0523).
- Phosphatidate <=> 1-Acyl-sn-glycerol 3-phosphate. Phosphatidate + CoA <=> 1-Acyl-sn-glycerol 3-phosphate + Acyl-CoA (R02241, EC 2.3.1.51). Catalysed by 1-acyl-sn-glycerol-3-phosphate acyltransferase: plsC (HH_1623).
- 1,2-Diacyl-sn-glycerol <=> Phosphatidate. ATP + 1,2-Diacyl-sn-glycerol <=> ADP + Phosphatidate (R02240, EC 2.7.1.107). Catalysed by diacylglycerol kinase (ATP): dgkA (HH_0220).
- Phosphatidylcholine <=> (9Z,12Z,15Z)-Octadecatrienoic acid. Phosphatidylcholine + H2O <=> 1-Acyl-sn-glycero-3-phosphocholine + (9Z,12Z,15Z)-Octadecatrienoic acid (R07859, EC 3.1.1.4). Catalysed by phospholipase A1/A2: pldA (HH_0853).
- Phosphatidylcholine <=> (9Z,12Z,15Z)-Octadecatrienoic acid. Phosphatidylcholine + H2O <=> 2-Acyl-sn-glycero-3-phosphocholine + (9Z,12Z,15Z)-Octadecatrienoic acid (R07860, EC 3.1.1.32). Catalysed by phospholipase A1/A2: pldA.
- ADP <=> ATP. ATP + NDP <=> ADP + Nucleoside triphosphate (R00331, EC 2.7.4.6). Catalysed by nucleoside-diphosphate kinase: ndk (HH_0677).
- L-Glutamate 5-semialdehyde <=> L-Glutamyl 5-phosphate. L-Glutamate 5-semialdehyde + Orthophosphate + NADP+ <=> L-Glutamyl 5-phosphate + NADPH + H+ (R03313, EC 1.2.1.41). Catalysed by glutamate-5-semialdehyde dehydrogenase: proA (HH_0806).
- N-Acetyl-L-glutamate 5-semialdehyde <=> N-Acetyl-L-glutamate 5-phosphate. N-Acetyl-L-glutamate 5-semialdehyde + Orthophosphate + NADP+ <=> N-Acetyl-L-glutamate 5-phosphate + NADPH + H+ (R03443, EC 1.2.1.38). Catalysed by N-acetyl-gamma-glutamyl-phosphate reductase: argC (HH_0669).
- S-Adenosylmethioninamine + Putrescine <=> Spermidine. S-Adenosylmethioninamine + Putrescine <=> 5'-Methylthioadenosine + Spermidine (R01920, EC 2.5.1.16). Catalysed by spermidine synthase: speE (HH_1699).
- sn-Glycerol 3-phosphate <=> Glycerone phosphate. sn-Glycerol 3-phosphate + NAD+ <=> Glycerone phosphate + NADH + H+ (R00842, EC 1.1.1.94). Catalysed by glycerol-3-phosphate dehydrogenase (NAD(P)+): gpsA (HH_0794).
- sn-Glycerol 3-phosphate <=> Glycerone phosphate. sn-Glycerol 3-phosphate + NADP+ <=> Glycerone phosphate + NADPH + H+ (R00844, EC 1.1.1.94). Catalysed by glycerol-3-phosphate dehydrogenase (NAD(P)+): gpsA.
- sn-Glycerol 3-phosphate <=> 1-Acyl-sn-glycerol 3-phosphate. Acyl phosphate + sn-Glycerol 3-phosphate <=> 1-Acyl-sn-glycerol 3-phosphate + Orthophosphate (R12241, EC 2.3.1.275). Catalysed by acyl phosphate:glycerol-3-phosphate acyltransferase: HH_0923.
- D-Ribulose 5-phosphate <=> D-Xylulose 5-phosphate (R01529, EC 5.1.3.1). Catalysed by ribulose-phosphate 3-epimerase: rpe (HH_1346).
- 2-Polyprenyl-6-methoxy-1,4-benzoquinone <=> 2-Polyprenyl-3-methyl-6-methoxy-1,4-benzoquinone. 2-Polyprenyl-6-methoxy-1,4-benzoquinone + S-Adenosyl-L-methionine <=> 2-Polyprenyl-3-methyl-6-methoxy-1,4-benzoquinone + S-Adenosyl-L-homocysteine (R08774). Catalysed by demethylmenaquinone methyltransferase / 2-methoxy-6-polyprenyl-1,4-benzoquinol methylase: ubiE.
- D-Fructose 1,6-bisphosphate <=> Glycerone phosphate + D-Glyceraldehyde 3-phosphate (R01068, EC 4.1.2.13). Catalysed by fructose-bisphosphate aldolase, class II: fba (HH_0106).
- D-Glyceraldehyde 3-phosphate <=> Glycerone phosphate (R01015, EC 5.3.1.1). Catalysed by triosephosphate isomerase (TIM): tpi (HH_1315).
- D-Glyceraldehyde 3-phosphate <=> 3-Phospho-D-glyceroyl phosphate. D-Glyceraldehyde 3-phosphate + Orthophosphate + NAD+ <=> 3-Phospho-D-glyceroyl phosphate + NADH + H+ (R01061, EC 1.2.1.12). Catalysed by glyceraldehyde 3-phosphate dehydrogenase (phosphorylating): gap_2 (HH_0492), gap_1 (HH_1157).
- D-Glyceraldehyde 3-phosphate + D-Fructose 6-phosphate <=> D-Erythrose 4-phosphate + D-Xylulose 5-phosphate. D-Fructose 6-phosphate + D-Glyceraldehyde 3-phosphate <=> D-Erythrose 4-phosphate + D-Xylulose 5-phosphate (R01067, EC 2.2.1.1). Catalysed by transketolase: tktA (HH_0026).
- D-Glyceraldehyde 3-phosphate + Sedoheptulose 7-phosphate <=> D-Xylulose 5-phosphate + D-Ribose 5-phosphate. Sedoheptulose 7-phosphate + D-Glyceraldehyde 3-phosphate <=> D-Ribose 5-phosphate + D-Xylulose 5-phosphate (R01641, EC 2.2.1.1). Catalysed by transketolase: tktA.
- D-Ribose 5-phosphate <=> 5-Phospho-alpha-D-ribose 1-diphosphate. ATP + D-Ribose 5-phosphate <=> AMP + 5-Phospho-alpha-D-ribose 1-diphosphate (R01049, EC 2.7.6.1). Catalysed by ribose-phosphate pyrophosphokinase: prsA (HH_1536).
- D-Ribose 5-phosphate <=> D-Ribulose 5-phosphate (R01056, EC 5.3.1.6). Catalysed by ribose 5-phosphate isomerase B: rpiB (HH_1368).
- D-Glyceraldehyde 3-phosphate + Sedoheptulose 7-phosphate <=> D-Erythrose 4-phosphate + D-Fructose 6-phosphate. Sedoheptulose 7-phosphate + D-Glyceraldehyde 3-phosphate <=> D-Erythrose 4-phosphate + D-Fructose 6-phosphate (R08575, EC 2.2.1.2). Catalysed by transaldolase: tal (HH_1140).
- D-Fructose 6-phosphate <=> D-Fructose 1,6-bisphosphate. D-Fructose 1,6-bisphosphate + H2O <=> D-Fructose 6-phosphate + Orthophosphate (R00762, EC 3.1.3.11). Catalysed by fructose-1,6-bisphosphatase I: fbp (HH_1344).
- Indole <=> L-Tryptophan. L-Serine + Indole <=> L-Tryptophan + H2O (R00674, EC 4.2.1.20). Catalysed by tryptophan synthase alpha chain: trpA; tryptophan synthase beta chain: trpB.
- L-Arginine <=> Urea + L-Ornithine. L-Arginine + H2O <=> L-Ornithine + Urea (R00551, EC 3.5.3.1). Catalysed by arginase: rocF (HH_1048).
- L-Arginine <=> Agmatine. L-Arginine <=> Agmatine + CO2 (R00566, EC 4.1.1.19). Catalysed by arginine decarboxylase: speA (HH_1233).
- Agmatine <=> N-Carbamoylputrescine. Agmatine + H2O <=> N-Carbamoylputrescine + Ammonia (R01416, EC 3.5.3.12). Catalysed by agmatine deiminase: HH_1843.
- Agmatine <=> N1-[(S)-3-amino-3-carboxypropyl]agmatine. N1-[(S)-3-amino-3-carboxypropyl]agmatine + NADP+ + H2O <=> Agmatine + L-Aspartate 4-semialdehyde + NADPH + H+ (R13291, EC 1.5.1.55). Catalysed by carboxyaminopropylagmatine dehydrogenase: HH_1098.
- N1-[(S)-3-amino-3-carboxypropyl]agmatine <=> N1-(3-Aminopropyl)agmatine. N1-[(S)-3-amino-3-carboxypropyl]agmatine <=> N1-(3-Aminopropyl)agmatine + CO2 (R13284, EC 4.1.1.127). Catalysed by carboxyaminopropylagmatine decarboxylase: nspC (HH_0818).
- Prephenate <=> 3-(4-Hydroxyphenyl)pyruvate. Prephenate + NAD+ <=> 3-(4-Hydroxyphenyl)pyruvate + CO2 + NADH + H+ (R01728, EC 1.3.1.12). Catalysed by prephenate dehydrogenase: tyrA (HH_0993).
- Isocitrate <=> Oxalosuccinate. Isocitrate + NADP+ <=> Oxalosuccinate + NADPH + H+ (R01899, EC 1.1.1.42). Catalysed by isocitrate dehydrogenase: HH_1196.
- Oxalosuccinate <=> 2-Oxoglutarate. Oxalosuccinate <=> 2-Oxoglutarate + CO2 (R00268, EC 1.1.1.42). Catalysed by isocitrate dehydrogenase: HH_1196.
- (S)-Malate <=> Oxaloacetate. (S)-Malate + Quinone <=> Oxaloacetate + Hydroquinone (R00361, EC 1.1.5.4). Catalysed by malate dehydrogenase (quinone): HH_1720.
- (S)-Malate <=> Fumarate. (S)-Malate <=> Fumarate + H2O (R01082, EC 4.2.1.2). Catalysed by fumarate hydratase subunit alpha: ttdA (HH_1792); fumarate hydratase subunit beta: ttdB (HH_1793).
- D-Glucose 1-phosphate <=> alpha-D-Glucose 6-phosphate (R00959, EC 5.4.2.2). Catalysed by phosphomannomutase / phosphoglucomutase: glmM_1.
- alpha-D-Glucose 6-phosphate <=> beta-D-Glucose 6-phosphate (R02739, EC 5.3.1.9). Catalysed by glucose-6-phosphate isomerase: pgi (HH_0491).
- alpha-D-Glucose 6-phosphate <=> beta-D-Fructose 6-phosphate (R02740, EC 5.3.1.9). Catalysed by glucose-6-phosphate isomerase: pgi.
- alpha-D-Glucose 6-phosphate <=> D-Fructose 6-phosphate (R13199, EC 5.3.1.9). Catalysed by glucose-6-phosphate isomerase: pgi.
- D-Glucose 1-phosphate <=> D-Glucose 6-phosphate (R08639, EC 5.4.2.2). Catalysed by phosphomannomutase / phosphoglucomutase: glmM_1.
- D-Glucose 6-phosphate <=> D-Fructose 6-phosphate (R00771, EC 5.3.1.9). Catalysed by glucose-6-phosphate isomerase: pgi.
- 1D-myo-Inositol 3-phosphate <=> myo-Inositol. 1D-myo-Inositol 3-phosphate + H2O <=> myo-Inositol + Orthophosphate (R01187, EC 3.1.3.25). Catalysed by myo-inositol-1(or 4)-monophosphatase: suhB (HH_1239).
- L-Homoserine <=> O-Succinyl-L-homoserine. Succinyl-CoA + L-Homoserine <=> CoA + O-Succinyl-L-homoserine (R01777, EC 2.3.1.46). Catalysed by homoserine O-succinyltransferase/O-acetyltransferase: metA (HH_0637).
- Succinate <=> Fumarate. Quinone + Succinate <=> Hydroquinone + Fumarate (R02164, EC 1.3.5.1). Catalysed by succinate dehydrogenase flavoprotein subunit: frdA (HH_0686); succinate dehydrogenase cytochrome b subunit: HH_1813; succinate dehydrogenase iron-sulfur subunit: frdB (HH_0687); succinate dehydrogenase subunit C: frdC (HH_0685).
- L-Threonine <=> 2-Oxobutanoate. L-Threonine <=> 2-Oxobutanoate + Ammonia (R00996, EC 4.3.1.19). Catalysed by threonine dehydratase: cysK.
- Fe-coproporphyrin III <=> Coproporphyrin III. Fe-coproporphyrin III + 2 H+ <=> Coproporphyrin III + Fe2+ (R11329, EC 4.99.1.9). Catalysed by protoporphyrin/coproporphyrin ferrochelatase: hemH.
- Aminofructose 6-phosphate <=> Iminoerythrose 4-phosphate. Aminofructose 6-phosphate + D-Ribose 5-phosphate <=> Iminoerythrose 4-phosphate + Sedoheptulose 7-phosphate (R06590, EC 2.2.1.1). Catalysed by transketolase: tktA.
- AMP <=> ADP. ATP + AMP <=> 2 ADP (R00127, EC 2.7.4.3). Catalysed by adenylate kinase: adk (HH_1771).
- IMP <=> 1-(5'-Phosphoribosyl)-5-formamido-4-imidazolecarboxamide. IMP + H2O <=> 1-(5'-Phosphoribosyl)-5-formamido-4-imidazolecarboxamide (R01127, EC 3.5.4.10). Catalysed by phosphoribosylaminoimidazolecarboxamide formyltransferase / IMP cyclohydrolase: purH (HH_0483).
- IMP <=> Xanthosine 5'-phosphate. IMP + NAD+ + H2O <=> Xanthosine 5'-phosphate + NADH + H+ (R01130, EC 1.1.1.205). Catalysed by IMP dehydrogenase: guaB (HH_0702).
- Xanthosine 5'-phosphate <=> Xanthosine. Xanthosine 5'-phosphate + H2O <=> Xanthosine + Orthophosphate (R02719, EC 3.1.3.5). Catalysed by 5'/3'-nucleotidase: surE (HH_0335).
- L-Asparagine <=> L-Aspartate. L-Asparagine + H2O <=> L-Aspartate + Ammonia (R00485, EC 3.5.1.1). Catalysed by L-asparaginase: ansB (HH_0662).
- Ethanol <=> Acetaldehyde. Ethanol + NADP+ <=> Acetaldehyde + NADPH + H+ (R00746, EC 1.1.1.2). Catalysed by alcohol dehydrogenase (NADP+): cad (HH_1166).
- 5-Phosphoribosylamine <=> 5-Phospho-alpha-D-ribose 1-diphosphate. 5-Phosphoribosylamine + Diphosphate + L-Glutamate <=> L-Glutamine + 5-Phospho-alpha-D-ribose 1-diphosphate + H2O (R01072, EC 2.4.2.14). Catalysed by amidophosphoribosyltransferase: purF (HH_0488).
- L-Leucine <=> 4-Methyl-2-oxopentanoate. L-Leucine + 2-Oxoglutarate <=> 4-Methyl-2-oxopentanoate + L-Glutamate (R01090, EC 2.6.1.42). Catalysed by branched-chain amino acid aminotransferase: ilvE.
- Apo-[acyl-carrier protein] <=> Acyl-carrier protein. CoA + Apo-[acyl-carrier protein] <=> Adenosine 3',5'-bisphosphate + Acyl-carrier protein (R01625, EC 2.7.8.7). Catalysed by holo-[acyl-carrier protein] synthase: acpS (HH_1555).
- N-Acetylornithine <=> N-Acetyl-L-glutamate 5-semialdehyde. N-Acetylornithine + 2-Oxoglutarate <=> N-Acetyl-L-glutamate 5-semialdehyde + L-Glutamate (R02283, EC 2.6.1.11). Catalysed by acetylornithine/N-succinyldiaminopimelate aminotransferase: argD (HH_0969).
- 5-Phosphoribosylamine <=> 5'-Phosphoribosylglycinamide. ATP + 5-Phosphoribosylamine + Glycine <=> ADP + Orthophosphate + 5'-Phosphoribosylglycinamide (R04144, EC 6.3.4.13). Catalysed by phosphoribosylamine---glycine ligase: purD (HH_0598).
- 5'-Phosphoribosylglycinamide <=> 5'-Phosphoribosyl-N-formylglycinamide. 10-Formyltetrahydrofolate + 5'-Phosphoribosylglycinamide <=> Tetrahydrofolate + 5'-Phosphoribosyl-N-formylglycinamide (R04325, EC 2.1.2.2). Catalysed by phosphoribosylglycinamide formyltransferase 1: purN (HH_0470).
- 5'-Phosphoribosyl-N-formylglycinamide <=> 2-(Formamido)-N1-(5'-phosphoribosyl)acetamidine. ATP + 5'-Phosphoribosyl-N-formylglycinamide + L-Glutamine + H2O <=> ADP + Orthophosphate + 2-(Formamido)-N1-(5'-phosphoribosyl)acetamidine + L-Glutamate (R04463, EC 6.3.5.3). Catalysed by phosphoribosylformylglycinamidine synthase subunit PurS: purS (HH_1620); phosphoribosylformylglycinamidine synthase subunit PurQ / glutaminase: purQ; phosphoribosylformylglycinamidine synthase subunit PurL: purL (HH_1825).
- 2-(Formamido)-N1-(5'-phosphoribosyl)acetamidine <=> Aminoimidazole ribotide. ATP + 2-(Formamido)-N1-(5'-phosphoribosyl)acetamidine <=> ADP + Orthophosphate + Aminoimidazole ribotide (R04208, EC 6.3.3.1). Catalysed by phosphoribosylformylglycinamidine cyclo-ligase: purM (HH_1245).
- 5-Carboxyamino-1-(5-phospho-D-ribosyl)imidazole <=> 1-(5-Phospho-D-ribosyl)-5-amino-4-imidazolecarboxylate (R07405, EC 5.4.99.18). Catalysed by 5-(carboxyamino)imidazole ribonucleotide mutase: purE (HH_0528).
- 1-(5-Phospho-D-ribosyl)-5-amino-4-imidazolecarboxylate <=> 1-(5'-Phosphoribosyl)-5-amino-4-(N-succinocarboxamide)-imidazole. ATP + 1-(5-Phospho-D-ribosyl)-5-amino-4-imidazolecarboxylate + L-Aspartate <=> ADP + Orthophosphate + 1-(5'-Phosphoribosyl)-5-amino-4-(N-succinocarboxamide)-imidazole (R04591, EC 6.3.2.6). Catalysed by phosphoribosylaminoimidazole-succinocarboxamide synthase: purC (HH_1619).
- 1-(5'-Phosphoribosyl)-5-amino-4-(N-succinocarboxamide)-imidazole <=> 1-(5'-Phosphoribosyl)-5-amino-4-imidazolecarboxamide. 1-(5'-Phosphoribosyl)-5-amino-4-(N-succinocarboxamide)-imidazole <=> Fumarate + 1-(5'-Phosphoribosyl)-5-amino-4-imidazolecarboxamide (R04559, EC 4.3.2.2). Catalysed by adenylosuccinate lyase: purB (HH_1353).
- 1-(5'-Phosphoribosyl)-5-amino-4-imidazolecarboxamide <=> 1-(5'-Phosphoribosyl)-5-formamido-4-imidazolecarboxamide. 10-Formyltetrahydrofolate + 1-(5'-Phosphoribosyl)-5-amino-4-imidazolecarboxamide <=> Tetrahydrofolate + 1-(5'-Phosphoribosyl)-5-formamido-4-imidazolecarboxamide (R04560, EC 2.1.2.3). Catalysed by phosphoribosylaminoimidazolecarboxamide formyltransferase / IMP cyclohydrolase: purH.
- 2-Octaprenyl-6-methoxy-1,4-benzoquinone <=> 2-Octaprenyl-3-methyl-6-methoxy-1,4-benzoquinone. 2-Octaprenyl-6-methoxy-1,4-benzoquinone + S-Adenosyl-L-methionine <=> 2-Octaprenyl-3-methyl-6-methoxy-1,4-benzoquinone + S-Adenosyl-L-homocysteine (R04990). Catalysed by demethylmenaquinone methyltransferase / 2-methoxy-6-polyprenyl-1,4-benzoquinol methylase: ubiE.
- UDP-glucose <=> D-Glucose 1-phosphate. UTP + D-Glucose 1-phosphate <=> Diphosphate + UDP-glucose (R00289, EC 2.7.7.9). Catalysed by UTP--glucose-1-phosphate uridylyltransferase: galU (HH_0578).

Other genes on the map
- HH_0922: hypothetical protein [K02439; EC 2.8.1.1]
- plsX (HH_0680): fatty acid/phospholipid biosynthesis enzyme PlsX [K03621; EC 2.3.1.274]
- HH_0338: conserved hypothetical protein [K12251; EC 3.5.1.53]

Modules complete in this genome
- Valine/isoleucine biosynthesis, pyruvate => valine / 2-oxobutanoate => isoleucine (M00019)
- Cysteine biosynthesis, serine => cysteine (M00021)
- Shikimate pathway, phosphoenolpyruvate + erythrose-4P => chorismate (M00022)
- Tryptophan biosynthesis, chorismate => tryptophan (M00023)
- Histidine biosynthesis, PRPP => histidine (M00026)
- Threonine biosynthesis, aspartate => homoserine => threonine (M00018)
- Heme biosynthesis, plants and bacteria, glutamate => heme (M00121)
- Leucine biosynthesis, 2-oxoisovalerate => 2-oxoisocaproate (M00432)
